Butanoate metabolism in an organism or community that the file does not name
Subsystem of SRR9275330.asm1 (Gibbons-Lab/2021_microbiome_course_data), a genome-scale metabolic model of an organism or community that the file does not name. It holds 15 reactions and 9 genes.
The model file names no subsystems; reactions are grouped by the subsystem or pathway that their identifiers have in BiGG, VMH, KEGG or MetaCyc, so a group may be only a fragment of its pathway.

1. ACTD_1
   Diacetyl + Nicotinamide adenine dinucleotide - reduced + H+ -> R Acetoin + Nicotinamide adenine dinucleotide  (cytosol)
   Genes: k141_58_157

2. R R  butanediol dehydrogenase, EC 1.1.1.4
   R R 2 3 Butanediol + Nicotinamide adenine dinucleotide <-> R Acetoin + H+ + Nicotinamide adenine dinucleotide - reduced  (cytosol)
   Genes: k141_36_55

3. Alcohol dehydrogenase (butanol) NADP depnedent, EC 1.1.1.-, 1.1.1.1, 1.1.1.188, 1.1.1.2, 1.1.1.21
   Butanol + Nicotinamide adenine dinucleotide phosphate -> Butanal + H+ + Nicotinamide adenine dinucleotide phosphate - reduced  (cytosol)
   Genes: k141_36_59

4. Butanol synthase, EC 1.1.1.-
   Butanal + H+ + Nicotinamide adenine dinucleotide - reduced <-> 1-Butanol + Nicotinamide adenine dinucleotide  (cytosol)
   Genes: k141_36_59

5. Butanol synthase (NADPH), EC 1.1.1.-, 1.1.1.1, 1.1.1.188, 1.1.1.2, 1.1.1.21
   Butanal + H+ + Nicotinamide adenine dinucleotide phosphate - reduced -> 1-Butanol + Nicotinamide adenine dinucleotide phosphate  (cytosol)
   Genes: k141_36_59 or k141_39_26

6. 3-HYDROXYBUTYRATE-DEHYDROGENASE-RXN, EC 1.1.1.30
   (R)-3-Hydroxybutanoate + Nicotinamide adenine dinucleotide <-> Acetoacetate + H+ + Nicotinamide adenine dinucleotide - reduced  (cytosol)
   Genes: k141_60_31

7. BNOCA
   Butanoyl-CoA + H+ + Nicotinamide adenine dinucleotide phosphate - reduced -> Butanal + Coenzyme A + Nicotinamide adenine dinucleotide phosphate  (cytosol)
   Genes: k141_36_59

8. Butyryl-coA reductase (NADH), EC 1.2.1.10, 1.2.1.57, 1.2.1.87
   Butanoyl-CoA + H+ + Nicotinamide adenine dinucleotide - reduced -> Butanal + Coenzyme A + Nicotinamide adenine dinucleotide  (cytosol)
   Genes: k141_36_59

9. Butyrate kinase, EC 2.7.2.7
   ATP + Butyrate (n-C4:0) <-> ADP + Butanoyl phosphate  (cytosol)

10. Phosphate butyryltransferase, EC 2.3.1.19
   Butanoyl-CoA + Phosphate <-> Butanoyl phosphate + Coenzyme A  (cytosol)
   Genes: k141_23_30

11. 3-Hydroxybutanoyl-CoA:NADP+ oxidoreductase, EC 1.1.1.157, 1.1.1.35
   Acetoacetyl-CoA + H+ + Nicotinamide adenine dinucleotide phosphate - reduced <-> (S)-3-Hydroxybutanoyl-CoA + Nicotinamide adenine dinucleotide phosphate  (cytosol)
   Genes: k141_25_70

12. HCO3 equilibration reaction, EC 4.2.1.1
   CO2 + H2O <-> H+ + Bicarbonate  (cytosol)
   Genes: k141_34_11 (can also be spontaneous)

13. HMGL_2
   Hydroxymethylglutaryl CoA -> Acetoacetate + Acetyl-CoA  (cytosol)
   Genes: k141_25_70

14. AAAN
   Acetaldehyde + Acetyl-CoA + H+ + Nicotinamide adenine dinucleotide - reduced <-> S-acetoin + Coenzyme A + Nicotinamide adenine dinucleotide  (cytosol)
   Genes: k141_62_72

15. SAOR
   Diacetyl + Nicotinamide adenine dinucleotide - reduced + H+ -> S-acetoin + Nicotinamide adenine dinucleotide  (cytosol)
   Genes: k141_58_157

Genes: k141_62_72, k141_58_157, k141_36_59, k141_60_31, k141_36_55, k141_39_26, k141_25_70, k141_34_11, k141_23_30